AGORA2 Salmonella enterica subsp enterica serovar Agona str 51 E 09: Sulfur metabolism
Organism: Salmonella enterica subsp enterica serovar Agona str 51 E 09
12 reactions and 20 genes.

- S-Alkyl-L-cysteine S-oxide <=> 2-aminoacrylic acid + Alkyl sulfenate in the cytosol. S-Alkyl-L-cysteine S-oxide alkyl-sulfenate-lyase, encoded by WP_000130270.1 or SA51_RS24025.
- 2 Aryl thiol + Hydroperoxide <=> H2O + alcohol + Oxidized thiol-containing reductant (R-S-S-R) in the cytosol. thiol-containing-reductant:hydroperoxide oxidoreductase, encoded by WP_001068686.1 or WP_000152297.1.
- Acetoacetate + Coenzyme M + NADP+ <=> CO2 + NADPH + 2-(2-Oxopropylthio)ethanesulfonate in the cytosol. 2-mercaptoethanesulfonate,acetoacetate:NADP+ oxidoreductase, encoded by WP_000537407.1.
- H2O + S-Methyl-3-phospho-1-thio-D-glycerate <=> H+ + S-Methyl-1-thio-D-glycerate + phosphate in the cytosol. S-Methyl-3-phospho-1-thio-D-glycerate phosphohydrolase, encoded by SA51_RS27775 or WP_000359652.1.
- phosphate + Sulfoacetaldehyde => Acetyl phosphate + H+ + Sulfite in the cytosol. Sulfoacetaldehyde acetyltransferase (EC 2.3.3.15), encoded by WP_000132749.1 or SA51_RS23070.
- 5 H+ + 3 NADPH + Sulfite => 3 H2O + Hydrogen sulfide + 3 NADP+ in the cytosol. sulfite reductase (NADPH2) (EC 1.8.1.2), encoded by 1265628.3.2356_14.peg or 1265628.3.2357_15.peg.
- 2 Reduced glutathione + thiosulfate(2-) <=> Oxidized glutathione + Hydrogen sulfide + Sulfite in the cytosol. Thiosulfate thiol sulfurtransferase, encoded by WP_000143862.1.
- hydrogen cyanide + thiosulfate(2-) <=> H+ + Sulfite + thiocyanate in the cytosol. Thiosulfate Sulfurtransferase (EC 2.8.1.1), encoded by SA51_RS28135.
- ATP + GTP + H2O + sulfate => 5-adenylyl sulfate(2-) + GDP + phosphate + Diphosphate in the cytosol. Sulfate adenyltransferase (EC 2.7.7.4), encoded by SA51_RS17610 and (SA51_RS17615 or WP_000372384.1).
- alpha-D-Glucosyl-1,6-alpha-D-glucosyl-1,6-alpha-D-glucosyl-1,3-1-O- alkyl-2-O-acylglycerol + Phosphoadenosine phosphosulfate <=> 6-Sulfo-alpha-D-glucosyl-1,6-alpha-D-glucosyl-1,6-alpha-D-glucosyl- 1,3-1-O-alkyl-2-O-acylglycerol + H+ + adenosine 3,5-bismonophosphate(4-) in the cytosol. 3-Phosphoadenylylsulfate:triglucosyl-1-O-alkyl-2-O-acylglycerol 6-sulfotransferase, encoded by WP_000460265.1 or WP_000899638.1.
- H2O + Phosphoadenosine phosphosulfate + Reduced thioredoxin => AMP + 2 H+ + phosphate + Sulfite + Oxidized thioredoxin in the cytosol. AMP,sulfite:thioredoxin-disulfide oxidoreductase(adenosine-5-phosphosulfate-forming) (EC 1.8.4.10), encoded by SA51_RS17670 and unknown gene.
- H+ + NADPH + Oxidized thioredoxin <=> NADP+ + Reduced thioredoxin in the cytosol. Thioredoxin reductase (EC 1.8.1.9), encoded by SA51_RS27865.